Fatty acid degradation - Shewanella sp. LC6
KEGG pathway shen00071
Organism: Shewanella sp. LC6 (Prokaryotes > Bacteria > other Gammaproteobacteria > Alteromonadales)
Genes are placed on KEGG's reference pathway by orthology. The organism may not use every step.
Only part of this genome's gene assignments is listed here.
Class: Metabolism > Lipid metabolism

beta-Oxidation (module M00087, complete in this genome):
1. Palmitoyl-CoA => trans-Hexadec-2-enoyl-CoA. Reaction R01279.
2. trans-Hexadec-2-enoyl-CoA <=> (S)-3-Hydroxyhexadecanoyl-CoA. (S)-3-Hydroxyhexadecanoyl-CoA <=> trans-Hexadec-2-enoyl-CoA + H2O (R04738, EC 4.2.1.17). Catalysed by 3-hydroxyacyl-CoA dehydrogenase / enoyl-CoA hydratase / 3-hydroxybutyryl-CoA epimerase: fadJ (FJD32_008205); 3-hydroxyacyl-CoA dehydrogenase / enoyl-CoA hydratase / 3-hydroxybutyryl-CoA epimerase / enoyl-CoA isomerase: fadB (FJD32_000070).
3. (S)-3-Hydroxyhexadecanoyl-CoA <=> 3-Oxopalmitoyl-CoA. (S)-3-Hydroxyhexadecanoyl-CoA + NAD+ <=> 3-Oxopalmitoyl-CoA + NADH + H+ (R04737, EC 1.1.1.35). Catalysed by 3-hydroxyacyl-CoA dehydrogenase / enoyl-CoA hydratase / 3-hydroxybutyryl-CoA epimerase: fadJ; 3-hydroxyacyl-CoA dehydrogenase / enoyl-CoA hydratase / 3-hydroxybutyryl-CoA epimerase / enoyl-CoA isomerase: fadB.
4. 3-Oxopalmitoyl-CoA <=> Tetradecanoyl-CoA + Acetyl-CoA. Tetradecanoyl-CoA + Acetyl-CoA <=> CoA + 3-Oxopalmitoyl-CoA (R03991, EC 2.3.1.16). Catalysed by acetyl-CoA acyltransferase: fadA (FJD32_000065), fadI (FJD32_008200).
5. Tetradecanoyl-CoA => trans-Tetradec-2-enoyl-CoA. Reaction R03990.
6. trans-Tetradec-2-enoyl-CoA <=> (S)-3-Hydroxytetradecanoyl-CoA. (S)-3-Hydroxytetradecanoyl-CoA <=> trans-Tetradec-2-enoyl-CoA + H2O (R04740, EC 4.2.1.17). Catalysed by 3-hydroxyacyl-CoA dehydrogenase / enoyl-CoA hydratase / 3-hydroxybutyryl-CoA epimerase: fadJ; 3-hydroxyacyl-CoA dehydrogenase / enoyl-CoA hydratase / 3-hydroxybutyryl-CoA epimerase / enoyl-CoA isomerase: fadB.
7. (S)-3-Hydroxytetradecanoyl-CoA <=> 3-Oxotetradecanoyl-CoA. (S)-3-Hydroxytetradecanoyl-CoA + NAD+ <=> 3-Oxotetradecanoyl-CoA + NADH (R04739, EC 1.1.1.35). Catalysed by 3-hydroxyacyl-CoA dehydrogenase / enoyl-CoA hydratase / 3-hydroxybutyryl-CoA epimerase: fadJ; 3-hydroxyacyl-CoA dehydrogenase / enoyl-CoA hydratase / 3-hydroxybutyryl-CoA epimerase / enoyl-CoA isomerase: fadB.
8. 3-Oxotetradecanoyl-CoA <=> Lauroyl-CoA + Acetyl-CoA. Lauroyl-CoA + Acetyl-CoA <=> CoA + 3-Oxotetradecanoyl-CoA (R03858, EC 2.3.1.16). Catalysed by acetyl-CoA acyltransferase: fadA, fadI.
9. Lauroyl-CoA => 2-trans-Dodecenoyl-CoA. Reaction R03857.
10. 2-trans-Dodecenoyl-CoA <=> (S)-3-Hydroxydodecanoyl-CoA. (S)-3-Hydroxydodecanoyl-CoA <=> 2-trans-Dodecenoyl-CoA + H2O (R04170, EC 4.2.1.17). Catalysed by 3-hydroxyacyl-CoA dehydrogenase / enoyl-CoA hydratase / 3-hydroxybutyryl-CoA epimerase: fadJ; 3-hydroxyacyl-CoA dehydrogenase / enoyl-CoA hydratase / 3-hydroxybutyryl-CoA epimerase / enoyl-CoA isomerase: fadB.
11. (S)-3-Hydroxydodecanoyl-CoA <=> 3-Oxododecanoyl-CoA. (S)-3-Hydroxydodecanoyl-CoA + NAD+ <=> 3-Oxododecanoyl-CoA + NADH + H+ (R04741, EC 1.1.1.35). Catalysed by 3-hydroxyacyl-CoA dehydrogenase / enoyl-CoA hydratase / 3-hydroxybutyryl-CoA epimerase: fadJ; 3-hydroxyacyl-CoA dehydrogenase / enoyl-CoA hydratase / 3-hydroxybutyryl-CoA epimerase / enoyl-CoA isomerase: fadB.
12. 3-Oxododecanoyl-CoA <=> Decanoyl-CoA + Acetyl-CoA. Decanoyl-CoA + Acetyl-CoA <=> CoA + 3-Oxododecanoyl-CoA (R04742, EC 2.3.1.16). Catalysed by acetyl-CoA acyltransferase: fadA, fadI.
13. Decanoyl-CoA => trans-Dec-2-enoyl-CoA. Reaction R04754.
14. trans-Dec-2-enoyl-CoA <=> (S)-Hydroxydecanoyl-CoA. (S)-Hydroxydecanoyl-CoA <=> trans-Dec-2-enoyl-CoA + H2O (R04744, EC 4.2.1.17). Catalysed by 3-hydroxyacyl-CoA dehydrogenase / enoyl-CoA hydratase / 3-hydroxybutyryl-CoA epimerase: fadJ; 3-hydroxyacyl-CoA dehydrogenase / enoyl-CoA hydratase / 3-hydroxybutyryl-CoA epimerase / enoyl-CoA isomerase: fadB.
15. (S)-Hydroxydecanoyl-CoA <=> 3-Oxodecanoyl-CoA. Reaction R04743.
16. 3-Oxodecanoyl-CoA <=> Octanoyl-CoA + Acetyl-CoA. Octanoyl-CoA + Acetyl-CoA <=> CoA + 3-Oxodecanoyl-CoA (R03778, EC 2.3.1.16). Catalysed by acetyl-CoA acyltransferase: fadA, fadI.
17. Octanoyl-CoA => trans-Oct-2-enoyl-CoA. Reaction R03777.
18. trans-Oct-2-enoyl-CoA <=> (S)-3-Hydroxyoctanoyl-CoA. (S)-3-Hydroxyoctanoyl-CoA <=> trans-Oct-2-enoyl-CoA + H2O (R04746, EC 4.2.1.17). Catalysed by 3-hydroxyacyl-CoA dehydrogenase / enoyl-CoA hydratase / 3-hydroxybutyryl-CoA epimerase: fadJ; 3-hydroxyacyl-CoA dehydrogenase / enoyl-CoA hydratase / 3-hydroxybutyryl-CoA epimerase / enoyl-CoA isomerase: fadB.
19. (S)-3-Hydroxyoctanoyl-CoA <=> 3-Oxooctanoyl-CoA. (S)-3-Hydroxyoctanoyl-CoA + NAD+ <=> 3-Oxooctanoyl-CoA + NADH + H+ (R04745, EC 1.1.1.35). Catalysed by 3-hydroxyacyl-CoA dehydrogenase / enoyl-CoA hydratase / 3-hydroxybutyryl-CoA epimerase: fadJ; 3-hydroxyacyl-CoA dehydrogenase / enoyl-CoA hydratase / 3-hydroxybutyryl-CoA epimerase / enoyl-CoA isomerase: fadB.
20. 3-Oxooctanoyl-CoA <=> Hexanoyl-CoA + Acetyl-CoA. Hexanoyl-CoA + Acetyl-CoA <=> CoA + 3-Oxooctanoyl-CoA (R04747, EC 2.3.1.16). Catalysed by acetyl-CoA acyltransferase: fadA, fadI.
21. Hexanoyl-CoA => trans-Hex-2-enoyl-CoA. Reaction R04751.
22. trans-Hex-2-enoyl-CoA <=> (S)-Hydroxyhexanoyl-CoA. (S)-Hydroxyhexanoyl-CoA <=> trans-Hex-2-enoyl-CoA + H2O (R04749, EC 4.2.1.17). Catalysed by 3-hydroxyacyl-CoA dehydrogenase / enoyl-CoA hydratase / 3-hydroxybutyryl-CoA epimerase: fadJ; 3-hydroxyacyl-CoA dehydrogenase / enoyl-CoA hydratase / 3-hydroxybutyryl-CoA epimerase / enoyl-CoA isomerase: fadB.
23. (S)-Hydroxyhexanoyl-CoA <=> 3-Oxohexanoyl-CoA. (S)-Hydroxyhexanoyl-CoA + NAD+ <=> 3-Oxohexanoyl-CoA + NADH + H+ (R04748, EC 1.1.1.35). Catalysed by 3-hydroxyacyl-CoA dehydrogenase / enoyl-CoA hydratase / 3-hydroxybutyryl-CoA epimerase: fadJ; 3-hydroxyacyl-CoA dehydrogenase / enoyl-CoA hydratase / 3-hydroxybutyryl-CoA epimerase / enoyl-CoA isomerase: fadB.
24. 3-Oxohexanoyl-CoA <=> Butanoyl-CoA + Acetyl-CoA. Acetyl-CoA + Butanoyl-CoA <=> CoA + 3-Oxohexanoyl-CoA (R01177, EC 2.3.1.16). Catalysed by acetyl-CoA acyltransferase: fadA, fadI.
25. Butanoyl-CoA => Crotonoyl-CoA. Reaction R01175.
26. Crotonoyl-CoA <=> (S)-3-Hydroxybutanoyl-CoA. (S)-3-Hydroxybutanoyl-CoA <=> Crotonoyl-CoA + H2O (R03026, EC 4.2.1.17). Catalysed by 3-hydroxyacyl-CoA dehydrogenase / enoyl-CoA hydratase / 3-hydroxybutyryl-CoA epimerase: fadJ; 3-hydroxyacyl-CoA dehydrogenase / enoyl-CoA hydratase / 3-hydroxybutyryl-CoA epimerase / enoyl-CoA isomerase: fadB.
27. (S)-3-Hydroxybutanoyl-CoA <=> Acetoacetyl-CoA. (S)-3-Hydroxybutanoyl-CoA + NAD+ <=> Acetoacetyl-CoA + NADH + H+ (R01975, EC 1.1.1.35). Catalysed by 3-hydroxyacyl-CoA dehydrogenase / enoyl-CoA hydratase / 3-hydroxybutyryl-CoA epimerase: fadJ; 3-hydroxyacyl-CoA dehydrogenase / enoyl-CoA hydratase / 3-hydroxybutyryl-CoA epimerase / enoyl-CoA isomerase: fadB.
28. Acetoacetyl-CoA <=> Acetyl-CoA. 2 Acetyl-CoA <=> CoA + Acetoacetyl-CoA (R00238, EC 2.3.1.16). Catalysed by acetyl-CoA acyltransferase: fadA, fadI.

Further reactions:
(S)-3-Hydroxybutanoyl-CoA <=> (R)-3-Hydroxybutanoyl-CoA (R03276, EC 5.1.2.3). Catalysed by 3-hydroxyacyl-CoA dehydrogenase / enoyl-CoA hydratase / 3-hydroxybutyryl-CoA epimerase: fadJ; 3-hydroxyacyl-CoA dehydrogenase / enoyl-CoA hydratase / 3-hydroxybutyryl-CoA epimerase / enoyl-CoA isomerase: fadB.
cis,cis-3,6-Dodecadienoyl-CoA <=> trans,cis-Lauro-2,6-dienoyl-CoA (R04756, EC 5.3.3.8). Catalysed by 3-hydroxyacyl-CoA dehydrogenase / enoyl-CoA hydratase / 3-hydroxybutyryl-CoA epimerase / enoyl-CoA isomerase: fadB.
Primary alcohol <=> Aldehyde. Primary alcohol + NAD+ <=> Aldehyde + NADH + H+ (R00623, EC 1.1.1.1). Catalysed by acetaldehyde dehydrogenase / alcohol dehydrogenase: adhE (FJD32_013260).

Modules complete in this genome:
beta-Oxidation (M00087)
